Path2Models BMID000000142011: Carotenoid biosynthesis
Organism: Herbaspirillum seropedicae (strain SmR1)
3 reactions and 3 genes.
The model assigns no subsystems; reactions are grouped by the KEGG pathway of their KEGG reaction, so a group may be only a fragment of its pathway. Arrows are two-way because the pipeline did not curate directions.

1. Geranylgeranyl-diphosphate:geranylgeranyl-diphosphate geranylgeranyltransferase (MNXR57020_i), EC 2.5.1.32, 2.5.1.99
   2 Geranylgeranyl diphosphate <=> diphosphate(3-) + (1R,2R,3R)-prephytoene diphosphate  (intracellular)
   Genes: Hsero_2592 or MetaCyc_GCTT_2590_MONOMER or MetaCyc_GCTT_2592_MONOMER

2. prephytoene diphosphate:geranylgeranyl-diphosphate geranylgeranyltransferase (MNXR15602_i), EC 2.5.1.32
   diphosphate(3-) + 15-cis-phytoene <=> (1R,2R,3R)-prephytoene diphosphate  (intracellular)
   Genes: Hsero_2592 or MetaCyc_GCTT_2590_MONOMER or MetaCyc_GCTT_2592_MONOMER

3. prephytoene diphosphate:geranylgeranyl-diphosphate geranylgeranyltransferase (MNXR8603_i), EC 2.5.1.32, 2.5.1.99
   diphosphate(3-) + all-trans-phytoene <=> (1R,2R,3R)-prephytoene diphosphate  (intracellular)
   Genes: Hsero_2592